Path2Models BMID000000140941: Methane metabolism
Organism: Clostridium tetani (strain Massachusetts / E88)
22 reactions and 48 genes.
The model assigns no subsystems; reactions are grouped by the KEGG pathway of their KEGG reaction, so a group may be only a fragment of its pathway. Arrows are two-way because the pipeline did not curate directions.

reaction | equation | compartment | EC | gene rule | PMID
D-fructose-1,6-bisphosphate D-glyceraldehyde-3-phosphate-lyase (glycerone-phosphate-forming) | D-fructofuranose 1,6-bisphosphate(4-) <-> D-glyceraldehyde 3-phosphate + glycerone phosphate | intracellular | 4.1.2.13 | fba [CTC00341] or CTC_RS02540 [CTC00507] or MetaCyc_GJAM_301_MONOMER or MetaCyc_GJAM_450_MONOMER | -
ATP:glycerone phosphotransferase | H(+) + ADP + glycerone phosphate <-> ATP + glycerone | intracellular | 2.7.1.29 | dhaL [CTC01761] or dhaK [CTC01762] or MetaCyc_GJAM_1622_MONOMER or MetaCyc_GJAM_1623_MONOMER | -
ATP:D-fructose-6-phosphate 1-phosphotransferase | H(+) + D-fructofuranose 1,6-bisphosphate(4-) + ADP <-> ATP + beta-D-fructofuranose 6-phosphate(2-) | intracellular | 2.7.1.11 | pfkA [CTC02490] or CTC_RS03020 [CTC00604] or glpX [CTC01007] or MetaCyc_GJAM_2300_MONOMER | -
D-Fructose-1,6-bisphosphate 1-phosphohydrolase | H2O + D-fructofuranose 1,6-bisphosphate(4-) <-> beta-D-fructofuranose 6-phosphate(2-) + phosphate | intracellular | 3.1.3.11 | CTC_RS03020 [CTC00604] or glpX [CTC01007] or pfkA [CTC02490] or MetaCyc_GJAM_545_MONOMER or MetaCyc_GJAM_922_MONOMER | -
acetyl-CoA:phosphate acetyltransferase | CoA + acetyl phosphate(2-) <-> acetyl-CoA(4-) + phosphate | intracellular | 2.3.1.8 | pta [CTC01239] or CTC_RS07460 [CTC01440] or MetaCyc_GJAM_1136_MONOMER | -
pyruvate:ferredoxin 2-oxidoreductase (CoA-acetylating) | H(+) + CO(2) + reduced ferredoxin + acetyl-CoA(4-) <-> CoA + oxidized ferredoxin + pyruvate | intracellular | 1.2.7.-, 1.2.7.1 | CTC_RS12970 [CTC02525] or porA [CTC02526] or CTC_RS12980 [CTC02527] or CTC_RS12985 [CTC02528] or nifJ [CTC01159] or nifJ [CTC01741] or CTC_RS04715 [CTC00936] or cutC [CTC01449] or lpdA [CTC02047] or MetaCyc_GJAM_2332_MONOMER or MetaCyc_GJAM_2333_MONOMER or MetaCyc_GJAM_2334_MONOMER or MetaCyc_GJAM_2335_MONOMER | -
carbon-monoxide,water:ferredoxin oxidoreductase | CO(2) + reduced ferredoxin <-> oxidized ferredoxin + H2O + carbon monoxide(1+) | intracellular | 1.2.7.4 | cooS [CTC01156] | -
carbon monoxide dehydrogenase/acetyl-CoA synthase (CODH/ACS) | H(+) + acetyl-CoA(4-) + 5,6,7,8-tetrahydromethanopterin(3-) <-> CoA + 5-methyl-5,6,7,8-tetrahydromethanopterin + carbon monoxide(1+) | intracellular | 1.2.7.4, 1.2.99.2, 2.1.1.245, 2.3.1.-, 2.3.1.169 | cooS [CTC01156] | -
ATP:pyruvate,water phosphotransferase | H2O + pyruvate + ATP <-> 2 H(+) + AMP + phosphoenolpyruvate + phosphate | intracellular | 2.7.9.2 | pyk [CTC02489] or MetaCyc_GJAM_1848_MONOMER | -
2-phospho-D-glycerate hydro-lyase (phosphoenolpyruvate-forming) | H2O + phosphoenolpyruvate <-> 2-phospho-D-glycerate | intracellular | 4.2.1.11 | eno [CTC00382] or MetaCyc_GJAM_339_MONOMER | -
2-Phospho-D-glycerate 2,3-phosphomutase | 3-phospho-D-glycerate <-> 2-phospho-D-glycerate | intracellular | 5.4.2.1, 5.4.2.4 | gpmI [CTC00381] or CTC_RS13550 [CTC02637] or MetaCyc_GJAM_338_MONOMER or MetaCyc_GJAM_2440_MONOMER | -
Acetate:CoA ligase (AMP-forming) | diphosphate(3-) + AMP + acetyl-CoA(4-) <-> CoA + acetate + ATP | intracellular | 6.2.1.1 | - | -
ATP:acetate phosphotransferase | acetyl phosphate(2-) + ADP <-> acetate + ATP | intracellular | 2.7.2.1, 2.7.2.15 | CTC_RS06335 [CTC01240] or MetaCyc_GJAM_1137_MONOMER | -
(R)-2-phospho-3-sulfolactate phosphohydrolase | (2R)-2-O-phosphonato-3-sulfonatolactate(4-) + H2O <-> (R)-3-sulfolactate + phosphate | intracellular | 3.1.3.71 | CTC_RS00770 [CTC00180] or MetaCyc_GJAM_135_MONOMER | -
O-phospho-L-serine phosphohydrolase | H2O + O-phospho-L-serine <-> L-serine + phosphate | intracellular | 3.1.3.2, 3.1.3.26, 3.1.3.3, 3.1.3.8 | MetaCyc_GJAM_886_MONOMER or MetaCyc_GJAM_1601_MONOMER | -
5,10-Methylenetetrahydrofolate:glycine hydroxymethyltransferase | (6R)-5,10-methylenetetrahydrofolate + H2O + glycine <-> L-serine + (6S)-5,6,7,8-tetrahydrofolate | intracellular | 2.1.2.1 | - | -
3-Phosphoserine:2-oxoglutarate aminotransferase | 2-oxoglutarate + O-phospho-L-serine <-> 3-phospho-hydroxypyruvate + L-glutamate | intracellular | 2.6.1.52 | - | -
3-Phospho-D-glycerate:NAD+ 2-oxidoreductase | H(+) + NADH(2-) + 3-phospho-hydroxypyruvate <-> 3-phospho-D-glycerate + NAD(+) | intracellular | 1.1.1.95 | serA [CTC00694] or MetaCyc_GJAM_625_MONOMER | -
(S)-malate:NAD+ oxidoreductase | H(+) + NADH(2-) + oxaloacetate <-> NAD(+) + (S)-malate | intracellular | 1.1.1.299, 1.1.1.37, 1.1.1.38 | MetaCyc_GJAM_1834_MONOMER | -
Formate:NAD+ oxidoreductase | formate + NAD(+) <-> NADH(2-) + CO(2) | intracellular | 1.2.1.2 | MetaCyc_GJAM_770_MONOMER | -
formate:NADP+ oxidoreductase | formate + NADP(+) <-> CO(2) + NADPH | intracellular | 1.2.1.2, 1.2.1.43 | - | -
S-(hydroxymethyl)glutathione synthase | formaldehyde + glutathione <-> S-(hydroxymethyl)glutathione(1-) | intracellular | 4.4.1.22 | - | -

Genes: fba, CTC_RS02540, MetaCyc_GJAM_301_MONOMER, MetaCyc_GJAM_450_MONOMER, eno, MetaCyc_GJAM_339_MONOMER, gpmI, CTC_RS13550, MetaCyc_GJAM_338_MONOMER, MetaCyc_GJAM_2440_MONOMER, pfkA, CTC_RS03020, glpX, MetaCyc_GJAM_2300_MONOMER, MetaCyc_GJAM_545_MONOMER, MetaCyc_GJAM_922_MONOMER, CTC_RS12970, porA, CTC_RS12980, CTC_RS12985, nifJ, CTC_RS04715, cutC, lpdA, MetaCyc_GJAM_2332_MONOMER, MetaCyc_GJAM_2333_MONOMER, MetaCyc_GJAM_2334_MONOMER, MetaCyc_GJAM_2335_MONOMER, serA, MetaCyc_GJAM_625_MONOMER, pta, CTC_RS07460, MetaCyc_GJAM_1136_MONOMER, CTC_RS06335, MetaCyc_GJAM_1137_MONOMER, dhaL, dhaK, MetaCyc_GJAM_1622_MONOMER, MetaCyc_GJAM_1623_MONOMER, cooS, CTC_RS00770, MetaCyc_GJAM_135_MONOMER, pyk, MetaCyc_GJAM_1848_MONOMER, MetaCyc_GJAM_886_MONOMER, MetaCyc_GJAM_1601_MONOMER, MetaCyc_GJAM_1834_MONOMER, MetaCyc_GJAM_770_MONOMER